Purine catabolism in an organism or community that the file does not name
Subsystem of Psychrobacter_sp_S7_bc06_testmultiplegenomes (TheMEMOLab/SalmonMicrobialGenomeAtlas_SMGA), a genome-scale metabolic model of an organism or community that the file does not name. It holds 6 reactions and 10 genes.

reaction | equation | compartment | EC | gene rule | PMID
5HISAH: 5-Hydroxyisourate amidohydrolase | 5-Hydroxyisourate + H2O <=> 5-Hydroxy-2-oxo-4-ureido-2,5-dihydro-1H-imidazole-5-carboxylate + H+ | cytosol | - | Psychrobacter_sp._S7_bc06__testmultiplegenomes.RAST.CDS.2023 or Psychrobacter_sp._S7_bc06__testmultiplegenomes.RAST.CDS.457 | -
ADA: Adenosine Deaminase | Adenosine + H2O + H+ => Inosine + Ammonium | cytosol | 3.5.4.4 | Psychrobacter_sp._S7_bc06__testmultiplegenomes.RAST.CDS.518 | -
AP5AH: Ap5A hydrolase | P1,P5-Bis(5-adenosyl) pentaphosphate + H2O => ADP + ATP + 2 H+ | cytosol | 3.6.1.61 | Psychrobacter_sp._S7_bc06__testmultiplegenomes.RAST.CDS.1396 or Psychrobacter_sp._S7_bc06__testmultiplegenomes.RAST.CDS.1397 | -
NTD11: 5-Nucleotidase (IMP) | H2O + IMP => Inosine + phosphate | cytosol | 3.1.3.5, 3.1.3.99 | Psychrobacter_sp._S7_bc06__testmultiplegenomes.RAST.CDS.743 or Psychrobacter_sp._S7_bc06__testmultiplegenomes.RAST.CDS.2428 or Psychrobacter_sp._S7_bc06__testmultiplegenomes.RAST.CDS.169 | -
r0119: Guanosine 5-Triphosphate Pyrophosphohydrolase | GTP + H2O => GMP + H+ + Diphosphate | cytosol | - | Psychrobacter_sp._S7_bc06__testmultiplegenomes.RAST.CDS.110 | -
r0502: Xanthine:NAD+ Oxidoreductase | H2O + NAD+ + Xanthine => H+ + NADH + Urate | cytosol | - | Psychrobacter_sp._S7_bc06__testmultiplegenomes.RAST.CDS.2054 | -